Cardiolipin Biosynthesis CL(14:0/15:0/i-17:0/i-22:0) (SMP0274000)

Organism: Mus musculus
Category: Metabolite Pathway / Metabolic

Summary
Cardiolipin (CL) is an important component of the inner mitochondrial membrane where it constitutes about 20% of the total lipid composition. It is essential for the optimal function of numerous enzymes that are involved in mitochondrial energy metabolism (Wikipedia). Cardiolipin biosynthesis occurs mainly in the mitochondria, but there also exists an alternative synthesis route for CDP-diacylglycerol that takes place in the endoplasmic reticulum. This second route may supplement this pathway. All membrane-localized enzymes are coloured dark green in the image. First, dihydroxyacetone phosphate (or glycerone phosphate) from glycolysis is used by the cytosolic enzyme glycerol-3-phosphate dehydrogenase [NAD(+)] to synthesize sn-glycerol 3-phosphate. Second, the mitochondrial outer membrane enzyme glycerol-3-phosphate acyltransferase esterifies an acyl-group to the sn-1 position of sn-glycerol 3-phosphate to form 1-acyl-sn-glycerol 3-phosphate (lysophosphatidic acid or LPA). Third, the enzyme 1-acyl-sn-glycerol-3-phosphate acyltransferase converts LPA into phosphatidic acid (PA or 1,2-diacyl-sn-glycerol 3-phosphate) by esterifying an acyl-group to the sn-2 position of the glycerol backbone. PA is then transferred to the inner mitochondrial membrane to continue cardiolipin synthesis. Fourth, magnesium-dependent phosphatidate cytidylyltransferase catalyzes the conversion of PA into CDP-diacylglycerol. Fifth, CDP-diacylglycerol--glycerol-3-phosphate 3-phosphatidyltransferase synthesizes phosphatidylglycerophosphate (PGP). Sixth, phosphatidylglycerophosphatase and protein-tyrosine phosphatase dephosphorylates PGP to form phosphatidylglycerol (PG). Last, cardiolipin synthase catalyzes the synthesis of cardiolipin by transferring a phosphatidyl group from a second CDP-diacylglycerol to PG. It requires a divalent metal cation cofactor.

References
PMID 3027100, PMID 3755721, PMID 3015943, PMID 1721057, PMID 16682971, PMID 16141072